SRR9275195.asm1 (Gibbons-Lab/2021_microbiome_course_data): Exchange and demand reactions
Organism: an organism or community that the file does not name
230 reactions.

Boundary reactions, cytosol, leaves the system: 2-Octaprenyl-6-hydroxyphenol; P-Cresol; Lipoate (protein bound).

Boundary reactions, extracellular space, both ways: (S)-Propane-1,2-diol; 1,5-Diaminopentane; 2,5-diketo-D-gluconate; 2-Aminoethylphosphonate; 2-Dehydro-D-gluconate; N 2 methyl 3 5 dinitrophenyl 4 methyl 3 5 dinitroaniline; 2 methylpropanoic acid; 2-Phosphoglycolate; N N bis 3 5 dinitrotolyl amine; 3 methylbutanoic acid; 3-Oxoadipate; 4-Aminobutanoate; 4-Amino-5-hydroxymethyl-2-methylpyrimidine; 4-Hydroxy-benzyl alcohol; 4-Hydroxybenzoate; Trans 4 Hydroxy L proline; 5'-deoxyribose; L-alanine-L-glutamate; Alpha L Arabinan; L-Cysteate; 3 hydroxy 5Z 8Z tetradecedienic acid; L Arabinitol; Acetoacetate; Acetaldehyde; N-Acetyl-D-glucosamine; N-Acetyl-D-mannosamine; N-Acetylneuraminate; R Acetoin; Acetamide; Adenine; 2-Oxoglutarate; Beta-Alanine; Ala L asp L; Ala L glu L; D-Alanine; L-Alanine; N-Acetyl-D-glucosamine(anhydrous)N-Acetylmuramic acid; L-Arabinose; Alpha-L-Arabinan (3 subunits); Arbutin 6-phosphate; Arbutin; L-Arginine; L-Ascorbate; L-Asparagine; Arsenite; L-Aspartate; Beta Alaninamide; Biotin; Benzoate; Benzaldehyde; Benzyl alcohol; Calcium; Cellobiose; Cys Gly; Choline; N,N'-diacetylchitobiose; Citrate; Chloride; CO2; Carbon monoxide; Coenzyme A; Co2+; Coniferol; Creatine cytosol; L-Carnitine; Creatinine; Cytosine; Copper; L-Cysteine; Decanoate (n-C10:0); Dextrin; 4,5-dihydroxy-2,3-pentanedione; Deoxyribose; 1-deoxy-D-xylulose; Enterochelin; Ethanolamine; Fe2+; Iron (Fe3+); Fe(III)dicitrate; Ferrypyoverdine P putida KT2440 specific; Fe-enterobactin; Ferulate; Folate; D-Fructose; L-fuculose; Sn-Glycero-3-phosphocholine; Sn-Glycero-3-phosphoethanolamine; Glycerophosphoglycerol; Sn-Glycero-3-phospho-1-inositol; Glycerophosphoserine; Beta D-Galactose; D-Galactose; Galactitol; D-Glucosamine; Glycolaldehyde; D-Glucose; Alpha D-glucose; L-Glutamine; L-Glutamate; Beta-1,3/1,4-glucan (Barley, n=4, Glc beta1->3,4 Glc); Beta-1,3/1,4-glucan (Barley, n=6, Glc beta1->3,4 Glc); Glutarate; Gly asn L; Gly asp L; Glycine; Gly glu L; Gly pro L C7H12N2O3; D-Glyceraldehyde; Glycine betaine; Glycerol 3-phosphate; Glycerol; Glycolate; Reduced glutathione; Guanine; H2O; Hydrogen sulfide; H+; Bicarbonate; Hexanesulfonate; L-Histidine; L-Homoserine; Hexanoate (n-C6:0); Hypoxanthine; Isobutanol; Isocitrate; Indole 3 acetaldehyde; L-Isoleucine; Indole 3 acetate; Myo-Inositol; Iron bound extracellular staphyloferrin A; Iron bound extracellular staphyloferrin B; Potassium; Lactose; L-Leucine; Lipoate; Laminaribiose; L-Lysine; D-Malate; L-Malate; Maltose; Maltoheptaose; Maltohexaose; Maltotriose; Maltotetraose; D-Mannose; Mannobiose (beta-1,4); Mannotriose (beta-1,4); Melibiose; Methanol; Met L ala L C8H16N2O3S.

Boundary reactions, extracellular space, both ways: D-Methionine; L-Methionine; L methionine R oxide; L Methionine S oxide; L-methionine-R-sulfoxide; L-Methionine Sulfoxide; Magnesium; S-Methyl-L-methionine; Manganese; D-Mannitol; Molybdate; Methanesulfonate; Nicotinamide; Ammonium; Nitrite; Nitrate; O2; Octanoate (n-C8:0); Ornithine; Oxalate; Phenylacetaldehyde; Phenylethyl alcohol; Phenethylamine; L-Phenylalanine; Protoheme; Phosphate; Propionate (n-C3:0); Propanoyl phosphate; Diphosphate; L-Proline; Proline-histidine-glutamine tripeptide; Putrescine; Pyridoxine; Pyoverdine P putida specific; Raffinose; D-Ribose; Riboflavin C17H20N4O6; L-Rhamnose; Sulfur; Salmochelin-S4; Salmochelin-S4-Fe-III; D-Sorbitol; Selenate; D-Serine; L-Serine; Serine-glutamine-glycine tripeptide; Shikimate; Selenite; Sulfite; Sulfate; Spermidine; Staphyloferrin A; Staphyloferrin B; Sucrose; L-tartrate; Taurine; Tetrathionate; Thiamin; L-Threonine; Thymine; 2 4 6 Trinitrotoluene; Trehalose; L-Tryptophan; Thiosulfate; L-Tyrosine; Undecaprenyl diphosphate; Undecaprenyl phosphate; Uracil; Urate; Urea; L-Valine; Xanthine; Xylotriose; D-Xylose; Xylan (4 backbone units, 1 glcur side chain); Xylobiose; Zinc.